CHCC10675 (Chrats-Melkonian/mi_cheese): Pyruvate metabolism
Organism: an organism or community that the file does not name
13 reactions and 11 genes.
The model file names no subsystems; reactions are grouped by the subsystem or pathway that their identifiers have in BiGG, VMH, KEGG or MetaCyc, so a group may be only a fragment of its pathway.

reaction | equation | compartment | EC | gene rule | PMID
ACKr: Acetate kinase | Acetate + ATP ⇌ Acetyl phosphate + ADP | cytosol | 2.7.2.15 | CHCC10675_ID_22_93 or CHCC10675_ID_22_94 | -
PTAr: Phosphotransacetylase | Acetyl-CoA + Phosphate ⇌ Acetyl phosphate + CoA | cytosol | 2.3.1.8 | CHCC10675_ID_29_70 | -
ACS: Acetyl-CoA synthetase | Acetate + ATP + CoA → Acetyl-CoA + AMP + Diphosphate | cytosol | 6.2.1.1 | CHCC10675_ID_33_25 | -
ACALD: Acetaldehyde dehydrogenase (acetylating) | Acetaldehyde + CoA + NAD+ ⇌ Acetyl-CoA + H+ + NADH | cytosol | 1.2.1.10 | CHCC10675_ID_24_31 | -
ADHEr: Acetaldehyde dehydrogenase | Acetyl-CoA + 2 H+ + 2 NADH → CoA + Ethanol + 2 NAD+ | cytosol | - | CHCC10675_ID_24_31 | -
ALCD2x: Alcohol dehydrogenase (ethanol) | Ethanol + NAD+ ⇌ Acetaldehyde + H+ + NADH | cytosol | 1.1.1.71 | CHCC10675_ID_24_31 or CHCC10675_ID_39_31 | -
ALCD2ir: Alcohol dehydrogenase  reverse rxn  acetaldehyde   ethanol | Acetaldehyde + H+ + NADH → Ethanol + NAD+ | cytosol | 1.1.1.71 | CHCC10675_ID_24_31 or CHCC10675_ID_39_31 | -
SUCOAACTr: Succinyl-CoA:acetate CoA transferase | Acetate + Succinyl-CoA ⇌ Acetyl-CoA + Succinate | cytosol | 2.8.3.18 | - | -
ALR3: Aldose reductase (acetol) | Acetol + H+ + NADPH → (S)-Propane-1,2-diol + NADP+ | cytosol | - | - | -
LDH_D: D-lactate dehydrogenase | D-Lactate + NAD+ ⇌ H+ + NADH + Pyruvate | cytosol | 1.1.1.28 | CHCC10675_ID_20_11 | -
PFL: Pyruvate formate lyase | CoA + Pyruvate → Acetyl-CoA + Formate | cytosol | 2.3.1.54 | CHCC10675_ID_33_23 or CHCC10675_ID_39_25 or (CHCC10675_ID_33_23 and CHCC10675_ID_39_25) | -
POX2: Pyruvate Oxidase (2) | H+ + H2O + 1.5 O2 + Phosphate + Pyruvate → Acetyl phosphate + CO2 + 2 Hydrogen peroxide | cytosol | - | CHCC10675_ID_22_124 | -
NAabcO: Sodium transport out via ABC system | ATP [cytosol] + H2O [cytosol] + Sodium [cytosol] → ADP [cytosol] + H+ [cytosol] + Phosphate [cytosol] + Sodium [extracellular space] | several | 3.6.3.15, 3.6.3.7 | CHCC10675_ID_19_14 | -